Unified Creole Potato Metabolic Model (oquinterol/GEMs-Phureja-Creole): C4 photosynthetic carbon assimilation cycle, NADP-ME type
Organism: an organism or community that the file does not name
6 reactions.
The model file names no subsystems; reactions are grouped by the subsystem or pathway that their identifiers have in BiGG, VMH, KEGG or MetaCyc, so a group may be only a fragment of its pathway.

1. EX_pyr_e
   Pyruvate [d0] ⇌ Pyruvate [cytosol]

2. EX_pyr_e
   Pyruvate [m0] ⇌ Pyruvate [cytosol]

3. EX_pyr_e
   Pyruvate [compartment x0] ⇌ Pyruvate [cytosol]

4. EX_mal_L_e
   L-Malate [d0] ⇌ L-Malate [cytosol]

5. EX_mal_L_e
   L-Malate [m0] ⇌ L-Malate [cytosol]

6. EX_mal_L_e
   L-Malate [compartment x0] ⇌ L-Malate [cytosol]